Carbon fixation pathways in prokaryotes in Tropheryma whipplei (strain Twist)
Subsystem of Path2Models BMID000000140328, a genome-scale metabolic model of Tropheryma whipplei (strain Twist). It holds 8 reactions and 14 genes.
The model assigns no subsystems; reactions are grouped by the KEGG pathway of their KEGG reaction, so a group may be only a fragment of its pathway. Arrows are two-way because the pipeline did not curate directions.

reaction | equation | compartment | EC | gene rule | PMID
5,10-methylenetetrahydrofolate:NADP+ oxidoreductase | (6R)-5,10-methylenetetrahydrofolate + NADP(+) <-> (6R)-5,10-methenyltetrahydrofolate + NADPH | intracellular | 1.5.1.5 | TWT634 | -
5,10-Methenyltetrahydrofolate 5-hydrolase (decyclizing) | H2O + (6R)-5,10-methenyltetrahydrofolate <-> H(+) + 10-formyltetrahydrofolate(2-) | intracellular | 3.5.4.9, 6.3.4.3 | TWT634 | -
Formate:tetrahydrofolate ligase (ADP-forming) | ATP + formate + (6S)-5,6,7,8-tetrahydrofolate <-> 10-formyltetrahydrofolate(2-) + ADP + phosphate | intracellular | 3.5.4.9, 6.3.4.3 | TWT083 or TWT084 | -
Acetyl-CoA:carbon-dioxide ligase (ADP-forming) | H(+) + malonyl-CoA(5-) + ADP + phosphate <-> acetyl-CoA(4-) + ATP + bicarbonate | intracellular | 6.4.1.2 | TWT020 | -
Pyruvate:carbon-dioxide ligase (ADP-forming) | pyruvate + ATP + bicarbonate <-> H(+) + oxaloacetate + ADP + phosphate | intracellular | 6.4.1.1 | TWT630 | -
pyruvate:ferredoxin 2-oxidoreductase (CoA-acetylating) | H(+) + CO(2) + reduced ferredoxin + acetyl-CoA(4-) <-> CoA + oxidized ferredoxin + pyruvate | intracellular | 1.2.7.-, 1.2.7.1 | TWT019 or TWT255 or TWT502 or TWT629 or TWT788 or TWT789 or TWT790 | -
2-oxoglutarate:ferredoxin oxidoreductase (decarboxylating) | 2 H(+) + CO(2) + 2 reduced ferredoxin + succinyl-CoA(5-) <-> CoA + 2 oxidized ferredoxin + 2-oxoglutarate | intracellular | 1.2.7.3 | TWT019 or TWT502 or TWT503 or TWT629 | -
ATP:pyruvate,water phosphotransferase | H2O + pyruvate + ATP <-> 2 H(+) + AMP + phosphoenolpyruvate + phosphate | intracellular | 2.7.9.2 | TWT290 | -

Genes: TWT630, TWT634, TWT020, TWT083, TWT084, TWT019, TWT255, TWT502, TWT629, TWT788, TWT789, TWT790, TWT290, TWT503